SRR9274579.asm1 (Gibbons-Lab/2021_microbiome_course_data): Cell Envelope Biosynthesis
Organism: an organism or community that the file does not name
48 reactions and 34 genes.
The model file names no subsystems; reactions are grouped by the subsystem or pathway that their identifiers have in BiGG, VMH, KEGG or MetaCyc, so a group may be only a fragment of its pathway.

- 2 D-Alanine + ATP <-> ADP + D-Alanyl-D-alanine + H+ + Phosphate in the cytosol. D-alanine-D-alanine ligase (reversible) (EC 6.3.2.4), encoded by k141_578_75 or k141_71_1.
- D-Alanyl-D-alanine + ATP + UDP-N-acetylmuramoyl-L-alanyl-D-gamma-glutamyl-meso-2,6-diaminopimelate -> ADP + H+ + Phosphate + UDP-N-acetylmuramoyl-L-alanyl-D-glutamyl-meso-2,6-diaminopimeloyl-D-alanyl-D-alanine in the cytosol. UDP-N-acetylmuramoyl-L-alanyl-D-glutamyl-meso-2,6-diaminopimeloyl-D-alanyl-D-alanine synthetase (EC 6.3.2.10), encoded by k141_1188_233.
- Undecaprenyl phosphate + UDP-N-acetylmuramoyl-L-alanyl-D-glutamyl-meso-2,6-diaminopimeloyl-D-alanyl-D-alanine -> Undecaprenyl-diphospho-N-acetylmuramoyl-L-alanyl-D-glutamyl-meso-2,6-diaminopimeloyl-D-alanyl-D-alanine + UMP in the cytosol. Phospho-N-acetylmuramoyl-pentapeptide-transferase (meso-2,6-diaminopimelate) (EC 2.7.8.13), encoded by k141_1188_232.
- UDP-N-acetyl-D-glucosamine + Undecaprenyl-diphospho-N-acetylmuramoyl-L-alanyl-D-glutamyl-meso-2,6-diaminopimeloyl-D-alanyl-D-alanine -> H+ + Undecaprenyl-diphospho-N-acetylmuramoyl-(N-acetylglucosamine)-L-ala-D-glu-meso-2,6-diaminopimeloyl-D-ala-D-ala + UDP in the cytosol. UDP-N-acetylglucosamine-N-acetylmuramyl-(pentapeptide)pyrophosphoryl-undecaprenol N-acetylglucosamine transferase (EC 2.4.1.227), encoded by k141_1188_229.
- ATP [cytosol] + Coenzyme A [cytosol] + Decanoate (n-C10:0) [periplasm] + H+ [periplasm] -> AMP [cytosol] + Decanoyl-CoA (n-C10:0CoA) [cytosol] + H+ [cytosol] + Diphosphate [cytosol]. Fatty-acid-CoA ligase (decanoate transport via vectoral Co-A coupling), encoded by k141_10_2 or k141_578_107 or k141_768_39.
- Decanoyl-CoA (n-C10:0CoA) + H2O -> Coenzyme A + Decanoate (n-C10:0) + H+ in the cytosol. Fatty-acid-CoA thioesterase (decanoate) (EC 3.1.2.2), encoded by k141_189_26.
- ATP [cytosol] + Coenzyme A [cytosol] + Dodecanoate (n-C12:0) [periplasm] + H+ [periplasm] -> AMP [cytosol] + Dodecanoyl-CoA (n-C12:0CoA) [cytosol] + H+ [cytosol] + Diphosphate [cytosol]. Fatty-acid-CoA ligase (dodecanoate transport via vectoral Co-A coupling), encoded by k141_10_2 or k141_578_107 or k141_768_39.
- Dodecanoyl-CoA (n-C12:0CoA) + H2O -> Coenzyme A + Dodecanoate (n-C12:0) + H+ in the cytosol. Fatty-acid-CoA thioesterase (dodecanoate) (EC 3.1.2.2), encoded by k141_189_26.
- Acyl carrier protein + ATP + Dodecanoate (n-C12:0) -> AMP + Dodecanoyl-ACP (n-C12:0ACP) + Diphosphate in the cytosol. Acyl-[acyl-carrier-protein] synthetase  (n-C12:0) (EC 6.2.1.), encoded by k141_578_185.
- Dodecanoyl-ACP (n-C12:0ACP) + H2O -> Acyl carrier protein + Dodecanoate (n-C12:0) + H+ in the cytosol. Fatty-acyl-ACP hydrolase (EC 3.1.2.21), encoded by k141_558_143.
- Acyl carrier protein + ATP + Tetradecenoate (n-C14:1) -> AMP + Diphosphate + Cis-tetradec-7-enoyl-[acyl-carrier protein] (n-C14:1) in the cytosol. Acyl-[acyl-carrier-protein] synthetase  (n-C14:1) (EC 6.2.1.20), encoded by k141_578_185.
- H2O + Cis-tetradec-7-enoyl-[acyl-carrier protein] (n-C14:1) -> Acyl carrier protein + H+ + Tetradecenoate (n-C14:1) in the cytosol. Fatty-acyl-ACP hydrolase (EC 3.1.2.14), encoded by k141_558_143.
- Acyl carrier protein + ATP + Hexadecenoate (n-C16:1) -> AMP + Cis-hexadec-9-enoyl-[acyl-carrier protein] (n-C16:1) + Diphosphate in the cytosol. Acyl-[acyl-carrier-protein] synthetase  (n-C16:1), encoded by k141_578_185.
- H2O + Cis-hexadec-9-enoyl-[acyl-carrier protein] (n-C16:1) -> Acyl carrier protein + H+ + Hexadecenoate (n-C16:1) in the cytosol. Fatty-acyl-ACP hydrolase (EC 3.1.2.14), encoded by k141_558_143.
- Acyl carrier protein + ATP + Octanoate (n-C8:0) -> AMP + Octanoyl-ACP (n-C8:0ACP) + Diphosphate in the cytosol. Acyl-[acyl-carrier-protein] synthetase  (n-C8:0) (EC 6.2.1.), encoded by k141_578_185.
- H2O + Octanoyl-ACP (n-C8:0ACP) -> Acyl carrier protein + H+ + Octanoate (n-C8:0) in the cytosol. Fatty-acyl-ACP hydrolase (EC 3.1.2.21), no gene assigned.
- ATP [cytosol] + Coenzyme A [cytosol] + H+ [periplasm] + Tetradecanoate (n-C14:0) [periplasm] -> AMP [cytosol] + H+ [cytosol] + Diphosphate [cytosol] + Tetradecanoyl-CoA (n-C14:0CoA) [cytosol]. Fatty-acid-CoA ligase (tetradecanoate transport via vectoral Co-A coupling), encoded by k141_10_2 or k141_578_107 or k141_768_39.
- H2O + Tetradecanoyl-CoA (n-C14:0CoA) -> Coenzyme A + H+ + Tetradecanoate (n-C14:0) in the cytosol. Fatty-acid-CoA thioesterase (tetradecanoate) (EC 3.1.2.2), encoded by k141_1090_1 or k141_189_26.
- ATP [cytosol] + Coenzyme A [cytosol] + H+ [periplasm] + Tetradecenoate (n-C14:1) [periplasm] -> AMP [cytosol] + H+ [cytosol] + Diphosphate [cytosol] + Tetradecenoyl-CoA (n-C14:1CoA) [cytosol]. Fatty-acid-CoA ligase (tetradecenoate transport via vectoral Co-A coupling), encoded by k141_10_2 or k141_578_107 or k141_768_39.
- H2O + Tetradecenoyl-CoA (n-C14:1CoA) -> Coenzyme A + H+ + Tetradecenoate (n-C14:1) in the cytosol. Fatty-acid-CoA thioesterase (tetradecenoate), encoded by k141_189_26.
- ATP [cytosol] + Coenzyme A [cytosol] + H+ [periplasm] + Hexadecanoate (n-C16:0) [periplasm] -> AMP [cytosol] + H+ [cytosol] + Palmitoyl-CoA (n-C16:0CoA) [cytosol] + Diphosphate [cytosol]. Fatty-acid-CoA ligase (hexadecanoate transport via vectoral Co-A coupling), encoded by k141_10_2 or k141_578_107 or k141_768_39.
- H2O + Palmitoyl-CoA (n-C16:0CoA) -> Coenzyme A + H+ + Hexadecanoate (n-C16:0) in the cytosol. Fatty-acid-CoA thioesterase (hexadecanoate) (EC 3.1.2.2, 3.1.2.22), encoded by k141_1090_1 or k141_189_26.
- ATP [cytosol] + Coenzyme A [cytosol] + H+ [periplasm] + Hexadecenoate (n-C16:1) [periplasm] -> AMP [cytosol] + H+ [cytosol] + Hexadecenoyl-CoA (n-C16:1CoA) [cytosol] + Diphosphate [cytosol]. Fatty-acid-CoA ligase (hexadecenoate transport via vectoral Co-A coupling), encoded by k141_10_2 or k141_578_107 or k141_768_39.
- H2O + Hexadecenoyl-CoA (n-C16:1CoA) -> Coenzyme A + H+ + Hexadecenoate (n-C16:1) in the cytosol. Fatty-acid-CoA thioesterase (hexadecenoate), encoded by k141_189_26.
- ATP [cytosol] + Coenzyme A [cytosol] + H+ [periplasm] + Octadecanoate (n-C18:0) [periplasm] -> AMP [cytosol] + H+ [cytosol] + Diphosphate [cytosol] + Stearoyl-CoA (n-C18:0CoA) [cytosol]. Fatty-acid-CoA ligase (octadecanoate transport via vectoral Co-A coupling), encoded by k141_10_2 or k141_578_107 or k141_768_39.
- H2O + Stearoyl-CoA (n-C18:0CoA) -> Coenzyme A + H+ + Octadecanoate (n-C18:0) in the cytosol. Fatty-acid-CoA thioesterase (octadecanoate) (EC 3.1.2.2), encoded by k141_1090_1 or k141_189_26.
- ATP [cytosol] + Coenzyme A [cytosol] + H+ [periplasm] + Octadecenoate (n-C18:1) [periplasm] -> AMP [cytosol] + H+ [cytosol] + Octadecenoyl-CoA (n-C18:1CoA) [cytosol] + Diphosphate [cytosol]. Fatty-acid-CoA ligase (octadecenoate transport via vectoral Co-A coupling), encoded by k141_10_2 or k141_578_107 or k141_768_39.
- H2O + Octadecenoyl-CoA (n-C18:1CoA) -> Coenzyme A + H+ + Octadecenoate (n-C18:1) in the cytosol. Fatty-acid-CoA thioesterase (octadecenoate), encoded by k141_189_26.
- ATP [cytosol] + Coenzyme A [cytosol] + H+ [periplasm] + Hexanoate (n-C6:0) [periplasm] -> AMP [cytosol] + H+ [cytosol] + Hexanoyl-CoA (n-C6:0CoA) [cytosol] + Diphosphate [cytosol]. Fatty-acid-CoA ligase (hexanoate transport via vectoral Co-A coupling), encoded by k141_10_2 or k141_578_107 or k141_768_39.
- H2O + Hexanoyl-CoA (n-C6:0CoA) -> Coenzyme A + H+ + Hexanoate (n-C6:0) in the cytosol. Fatty-acid-CoA thioesterase (hexanoate), encoded by k141_189_26.
- ATP [cytosol] + Coenzyme A [cytosol] + H+ [periplasm] + Octanoate (n-C8:0) [periplasm] -> AMP [cytosol] + H+ [cytosol] + Octanoyl-CoA (n-C8:0CoA) [cytosol] + Diphosphate [cytosol]. Fatty-acid-CoA ligase (octanoate transport via vectoral Co-A coupling), encoded by k141_10_2 or k141_578_107 or k141_768_39.
- H2O + Octanoyl-CoA (n-C8:0CoA) -> Coenzyme A + H+ + Octanoate (n-C8:0) in the cytosol. Fatty-acid-CoA thioesterase (octanoate), encoded by k141_189_26.
- Acetyl-CoA + D-Glucosamine 1-phosphate -> N-Acetyl-D-glucosamine 1-phosphate + Coenzyme A + H+ in the cytosol. Glucosamine-1-phosphate N-acetyltransferase (EC 2.3.1.157, 2.3.1.4), encoded by k141_1248_100.
- N-Acetyl-D-glucosamine 1-phosphate + H+ + UTP -> Diphosphate + UDP-N-acetyl-D-glucosamine in the cytosol. UDP-N-acetylglucosamine diphosphorylase (EC 2.7.7.23), encoded by k141_1248_100.
- Phosphoenolpyruvate + UDP-N-acetyl-D-glucosamine -> Phosphate + UDP-N-acetyl-3-O-(1-carboxyvinyl)-D-glucosamine in the cytosol. UDP-N-acetylglucosamine 1-carboxyvinyltransferase (EC 2.5.1.7), encoded by k141_578_32.
- H+ + Nicotinamide adenine dinucleotide phosphate - reduced + UDP-N-acetyl-3-O-(1-carboxyvinyl)-D-glucosamine -> Nicotinamide adenine dinucleotide phosphate + UDP-N-acetylmuramate in the cytosol. UDP-N-acetylenolpyruvoylglucosamine reductase (EC 1.3.1.98), encoded by k141_1006_2 or k141_558_88.
- L-Alanine + ATP + UDP-N-acetylmuramate -> ADP + H+ + Phosphate + UDP-N-acetylmuramoyl-L-alanine in the cytosol. UDP-N-acetylmuramoyl-L-alanine synthetase (EC 6.3.2.8), encoded by k141_1188_228 or k141_764_3.
- ATP + D-Glutamate + UDP-N-acetylmuramoyl-L-alanine -> ADP + H+ + Phosphate + UDP-N-acetylmuramoyl-L-alanyl-D-glutamate in the cytosol. UDP-N-acetylmuramoyl-L-alanyl-D-glutamate synthetase (EC 6.3.2.9), encoded by k141_1188_231 or k141_421_3.
- Meso-2,6-Diaminoheptanedioate + ATP + UDP-N-acetylmuramoyl-L-alanyl-D-glutamate -> ADP + H+ + Phosphate + UDP-N-acetylmuramoyl-L-alanyl-D-gamma-glutamyl-meso-2,6-diaminopimelate in the cytosol. UDP-N-acetylmuramoyl-L-alanyl-D-glutamyl-meso-2,6-diaminopimelate synthetase (EC 6.3.2.13), encoded by k141_1188_204 or k141_1188_231 or k141_921_2.
- D-Glucose 1-phosphate + H+ + UTP -> Diphosphate + UDPglucose in the cytosol. UTP-glucose-1-phosphate uridylyltransferase (irreversible) (EC 2.7.7.64, 2.7.7.9), encoded by k141_1185_42 or k141_17_6 or k141_51_1.
- D-Fructose 6-phosphate + L-Glutamine -> D-Glucosamine 6-phosphate + L-Glutamate in the cytosol. Glutamine-fructose-6-phosphate transaminase (EC 2.6.1.16), encoded by k141_768_78 or k141_919_1.
- D-Glucosamine 1-phosphate <-> D-Glucosamine 6-phosphate in the cytosol. Phosphoglucosamine mutase (EC 5.4.2.10), encoded by k141_1247_73.
- D-Glutamate <-> L-Glutamate in the cytosol. Glutamate racemase (EC 5.1.1.3), encoded by k141_1247_49 or k141_622_2.
- GDP + H+ + D-Mannose 1-phosphate -> GDP-D-mannose + Phosphate in the cytosol. Mannose-1-phosphate guanylyltransferase (GDP) (EC 2.7.7.22), encoded by k141_17_6 or k141_204_2.
- GDP-D-mannose + H2O -> GDP + H+ + D-Mannose in the cytosol. GDP-mannose mannosyl hydrolase, no gene assigned.
- H2O + 1D-myo-Inositol 1-phosphate -> Myo-Inositol + Phosphate in the cytosol. Myo-inositol 1-phosphatase (EC 3.1.3.25), encoded by k141_1188_153.
- H2O + Undecaprenyl diphosphate -> H+ + Phosphate + Undecaprenyl phosphate in the cytosol. Undecaprenyl-diphosphatase, encoded by k141_1248_2 or k141_5_24.
- H2O + Undecaprenyl diphosphate -> H+ + Phosphate + Undecaprenyl phosphate in the extracellular space. Undecaprenyl-diphosphatase (periplasm), encoded by k141_1248_2.

Genes: k141_578_185, k141_578_75, k141_71_1, k141_558_143, k141_189_26, k141_1090_1, k141_10_2, k141_578_107, k141_768_39, k141_1248_100, k141_1185_42, k141_17_6, k141_51_1, k141_768_78, k141_919_1, k141_1247_49, k141_622_2, k141_204_2, k141_1188_153, k141_1188_232, k141_1247_73, k141_1188_204, k141_1188_231, k141_921_2, k141_578_32, k141_1188_229, k141_421_3, k141_1188_228, k141_764_3, k141_1006_2, k141_558_88, k141_1248_2, k141_5_24, k141_1188_233